Carnobacterium_maltaromaticum_A35_bc79_testmultiplegenomes (TheMEMOLab/SalmonMicrobialGenomeAtlas_SMGA): One carbon pool by folate
Organism: Carnobacterium maltaromaticum
9 reactions and 12 genes.
The model file names no subsystems; reactions are grouped by the subsystem or pathway that their identifiers have in BiGG, VMH, KEGG or MetaCyc, so a group may be only a fragment of its pathway.

reaction | equation | compartment | EC | gene rule | PMID
R_rxn00686: 5 6 7 8 tetrahydrofolate NADP plus oxidoreductase | NADP+ + 5,6,7,8-Tetrahydrofolate <=> H+ + NADPH + 7,8-Dihydrofolate | cytosol | 1.5.1.3 | Carnobacterium_maltaromaticum_A35_bc79__testmultiplegenomes.RAST.CDS.1890 | -
R_rxn01602: dihydrofolate NADP plus oxidoreductase | NADP+ + 7,8-Dihydrofolate <=> H+ + NADPH + Folate | cytosol | 1.5.1.3 | Carnobacterium_maltaromaticum_A35_bc79__testmultiplegenomes.RAST.CDS.1890 | -
R_rxn00690: Formate tetrahydrofolate ligase ADP forming | ATP + Formate + 5,6,7,8-Tetrahydrofolate => ADP + Phosphate + 10-Formyltetrahydrofolate | cytosol | 6.3.4.3 | Carnobacterium_maltaromaticum_A35_bc79__testmultiplegenomes.RAST.CDS.1879 or Carnobacterium_maltaromaticum_A35_bc79__testmultiplegenomes.RAST.CDS.1880 or Carnobacterium_maltaromaticum_A35_bc79__testmultiplegenomes.RAST.CDS.1881 | -
R_rxn01211: 5 10 Methenyltetrahydrofolate 5 hydrolase decyclizing | H2O + 5,10-Methenyltetrahydrofolate <=> H+ + 10-Formyltetrahydrofolate | cytosol | 3.5.4.9 | Carnobacterium_maltaromaticum_A35_bc79__testmultiplegenomes.RAST.CDS.2544 | -
R_rxn00910: 5 methyltetrahydrofolate NADP plus oxidoreductase | NADP+ + 5-Methyltetrahydrofolate <=> H+ + NADPH + 5,10-Methylenetetrahydrofolate | cytosol | 1.5.1.20 | Carnobacterium_maltaromaticum_A35_bc79__testmultiplegenomes.RAST.CDS.1301 or Carnobacterium_maltaromaticum_A35_bc79__testmultiplegenomes.RAST.CDS.1300 or Carnobacterium_maltaromaticum_A35_bc79__testmultiplegenomes.RAST.CDS.1299 | -
R_rxn00907: 5 10 methylenetetrahydrofolate NADP plus oxidoreductase | NADP+ + 5,10-Methylenetetrahydrofolate <=> NADPH + 5,10-Methenyltetrahydrofolate | cytosol | 1.5.1.5 | Carnobacterium_maltaromaticum_A35_bc79__testmultiplegenomes.RAST.CDS.2544 | -
R_rxn01652: S Aminomethyldihydrolipoylprotein 6S tetrahydrofolate aminomethyltransferase ammonia forming | H2O + 5,10-Methenyltetrahydrofolate <=> H+ + 5-Formyltetrahydrofolate | cytosol | 2.1.2.10 | Carnobacterium_maltaromaticum_A35_bc79__testmultiplegenomes.RAST.CDS.956 or Carnobacterium_maltaromaticum_A35_bc79__testmultiplegenomes.RAST.CDS.955 | -
R_rxn01653: 5 Formyltetrahydrofolate cyclo ligase ADP forming | ATP + 5-Formyltetrahydrofolate => ADP + Phosphate + 5,10-Methenyltetrahydrofolate | cytosol | 6.3.3.2 | Carnobacterium_maltaromaticum_A35_bc79__testmultiplegenomes.RAST.CDS.2435 | -
R_rxn03005: R04326 | 2 H+ + 5,6,7,8-Tetrahydrofolate + N2-Formyl-N1-(5-phospho-D-ribosyl)glycinamide <=> H2O + 5,10-Methenyltetrahydrofolate + N1-(5-Phospho-D-ribosyl)glycinamide | cytosol | 2.1.2.2 | Carnobacterium_maltaromaticum_A35_bc79__testmultiplegenomes.RAST.CDS.2975 | -